# Cardiolipin Biosynthesis CL(18:0/18:0/22:5(7Z,10Z,13Z,16Z,19Z)/18:2(9Z,12Z)) (SMP0093554, PW094575)

Organism: Rattus norvegicus
Category: Metabolic

## Summary
Cardiolipin (CL) is an important component of the inner mitochondrial membrane where it constitutes about 20% of the total lipid composition. It is essential for the optimal function of numerous enzymes that are involved in mitochondrial energy metabolism (Wikipedia). Cardiolipin biosynthesis occurs mainly in the mitochondria, but there also exists an alternative synthesis route for CDP-diacylglycerol that takes place in the endoplasmic reticulum. This second route may supplement this pathway. All membrane-localized enzymes are coloured dark green in the image. First, dihydroxyacetone phosphate (or glycerone phosphate) from glycolysis is used by the cytosolic enzyme glycerol-3-phosphate dehydrogenase [NAD(+)] to synthesize sn-glycerol 3-phosphate. Second, the mitochondrial outer membrane enzyme glycerol-3-phosphate acyltransferase esterifies an acyl-group to the sn-1 position of sn-glycerol 3-phosphate to form 1-acyl-sn-glycerol 3-phosphate (lysophosphatidic acid or LPA). Third, the enzyme 1-acyl-sn-glycerol-3-phosphate acyltransferase converts LPA into phosphatidic acid (PA or 1,2-diacyl-sn-glycerol 3-phosphate) by esterifying an acyl-group to the sn-2 position of the glycerol backbone. PA is then transferred to the inner mitochondrial membrane to continue cardiolipin synthesis. Fourth, magnesium-dependent phosphatidate cytidylyltransferase catalyzes the conversion of PA into CDP-diacylglycerol. Fifth, CDP-diacylglycerol--glycerol-3-phosphate 3-phosphatidyltransferase synthesizes phosphatidylglycerophosphate (PGP). Sixth, phosphatidylglycerophosphatase and protein-tyrosine phosphatase dephosphorylates PGP to form phosphatidylglycerol (PG). Last, cardiolipin synthase catalyzes the synthesis of cardiolipin by transferring a phosphatidyl group from a second CDP-diacylglycerol to PG. It requires a divalent metal cation cofactor.

## Steps
1. NADH + Dihydroxyacetone phosphate + Hydrogen Ion => NAD + Glycerol 3-phosphate; catalysed by Glycerol-3-phosphate dehydrogenase [NAD(+)], cytoplasmic (Gpd1l)
2. Stearoyl-CoA + Glycerol 3-phosphate => Coenzyme A + LPA(18:0/0:0); catalysed by Glycerol-3-phosphate acyltransferase 2, mitochondrial (Gpat2)
3. Stearoyl-CoA + LPA(18:0/0:0) => Coenzyme A + PA(18:0/18:0); catalysed by 1-acylglycerol-3-phosphate O-acyltransferase 1
4. Transport: PA(18:0/18:0) [Mitochondrial Outer Membrane] => PA(18:0/18:0) [Mitochondrial Inner Membrane]
5. Cytidine triphosphate + PA(18:0/18:0) => Pyrophosphate + CDP-DG(18:0/18:0); catalysed by Phosphatidate cytidylyltransferase (Cds2); EC 2.7.7.41
6. CDP-DG(18:0/18:0) + Glycerol 3-phosphate => Cytidine monophosphate + PGP(18:0/18:0); catalysed by CDP-diacylglycerol--glycerol-3-phosphate 3-phosphatidyltransferase (Pgs1); EC 2.7.8.5
7. Water + PGP(18:0/18:0) => PG(18:0/18:0) + Phosphate; catalysed by Phosphatidylglycerophosphatase and protein-tyrosine phosphatase 1 (Ptpmt1)
8. PG(18:0/18:0) + CDP-DG(22:5(7Z,10Z,13Z,16Z,19Z)/18:2(9Z,12Z)) => Cytidine monophosphate + CL(18:0/18:0/22:5(7Z,10Z,13Z,16Z,19Z)/18:2(9Z,12Z)); catalysed by Cardiolipin synthase (CMP-forming) (Crls1)

## Linked pathways
Glycolysis via Dihydroxyacetone phosphate

## Proteins
Phosphatidate cytidylyltransferase (Cds2, G3V8W2); Phosphatidylglycerophosphatase and protein-tyrosine phosphatase 1 (Ptpmt1, G3V7B6); CDP-diacylglycerol--glycerol-3-phosphate 3-phosphatidyltransferase (Pgs1, D4A5W8); Cardiolipin synthase (CMP-forming) (Crls1, Q5U2V5); Glycerol-3-phosphate dehydrogenase [NAD(+)] (Gpd1l, D3ZAP9); Glycerol-3-phosphate acyltransferase 2, mitochondrial (Gpat2, D3ZI76); 1-acylglycerol-3-phosphate O-acyltransferase 1

## Metabolites
CDP-DG(18:0/18:0); CDP-DG(22:5(7Z,10Z,13Z,16Z,19Z)/18:2(9Z,12Z)); CL(18:0/18:0/22:5(7Z,10Z,13Z,16Z,19Z)/18:2(9Z,12Z)); Coenzyme A; Cytidine monophosphate; Cytidine triphosphate; Dihydroxyacetone phosphate; Glycerol 3-phosphate; Hydrogen Ion; LPA(18:0/0:0); NAD; NADH; PA(18:0/18:0); PG(18:0/18:0); PGP(18:0/18:0); Phosphate; Pyrophosphate; Stearoyl-CoA; Water